Tetracycline biosynthesis in Ralstonia metallidurans (strain CH34 / ATCC 43123 / DSM 2839)
Subsystem of Path2Models BMID000000140463, a genome-scale metabolic model of Ralstonia metallidurans (strain CH34 / ATCC 43123 / DSM 2839). It holds 1 reaction and 4 genes.
The model assigns no subsystems; reactions are grouped by the KEGG pathway of their KEGG reaction, so a group may be only a fragment of its pathway. Arrows are two-way because the pipeline did not curate directions.

1. Acetyl-CoA:carbon-dioxide ligase (ADP-forming) (MNXR358_i), EC 6.4.1.2
   H(+) + malonyl-CoA(5-) + ADP + phosphate <=> acetyl-CoA(4-) + ATP + bicarbonate  (intracellular)
   Genes: Rmet_1087 or Rmet_2464 or Rmet_3064 or Rmet_3065

Genes: Rmet_1087, Rmet_2464, Rmet_3064, Rmet_3065